One subsystem of blankName (saracardoso/Metabolic_Models), a genome-scale metabolic model of Homo sapiens: 32 reactions and 48 genes.

reaction | equation | compartment | EC | gene rule | PMID
MAR00712 | isocitrate + NADP+ → AKG + CO2 + NADPH | peroxisome | 1.1.1.42 | IDH1 or IDH2 | 15173171, 10521434
MAR03992 | 2 ferricytochrome B5 + NADH → 2 ferrocytochrome B5 + H+ + NAD+ | cytosol | 1.6.2.2 | CYB5R4 or CYB5R3 or CYB5R1 or CYB5R2 or CYB5R5 | 2500149, 6841358, 7294831, 8143727 Closed in the default model.
MAR04228 | 3-hydroxyanthranilate + O2 → 2-amino-3-carboxymuconate semialdehyde + H+ | cytosol | 1.13.11.6 | HAAO | 12007609
MAR04263 | H2O + NAD+ → AMP + 2 H+ + nicotinamide D-ribonucleotide | cytosol | 3.6.1.22 | NUDT12 | - Closed in the default model.
MAR04259 | H2O + nicotinamide D-ribonucleotide → H+ + NH3 + nicotinate ribonucleotide | cytosol | 3.5.1.42 | - | 7021549 Closed in the default model.
MAR04252 | H2O + nicotinate ribonucleotide → nicotinate D-ribonucleoside + Pi | cytosol | 3.1.3.5 | ACP3 or NT5C2 or NT5C1A or NT5C3A or NT5C or NT5E or NT5C3B or RBAK or NT5C1B or NT5M or NT5C1B-RDH14 | 11690631, 17405878, 6284244, 7999131
MAR04253 | ATP + nicotinate D-ribonucleoside → ADP + H+ + nicotinate ribonucleotide | cytosol | - | NMRK2 or NMRK1 | -
MAR04254 | H+ + nicotinate + PRPP ⇌ nicotinate ribonucleotide + PPi | cytosol | 2.4.2.11 | NAPRT | 17604275
MAR04257 | ATP + H+ + nicotinate ribonucleotide ⇌ deamido-NAD + PPi | cytosol | 2.7.7.1, 2.7.7.18 | NMNAT2 or NMNAT3 or NMNAT1 | -
MAR04255 | deamido-NAD + H2O → AMP + 2 H+ + nicotinate ribonucleotide | cytosol | 3.6.1.22, 3.6.1.9 | NUDT12 or ENPP3 or ENPP1 | 11579996, 11946484 Closed in the default model.
MAR04260 | ATP + deamido-NAD + glutamine + H2O → AMP + glutamate + H+ + NAD+ + PPi | cytosol | 6.3.5.1 | NADSYN1 | 11947665, 12547821, 2107886
MAR04261 | ATP + deamido-NAD + NH3 → AMP + NAD+ + PPi | cytosol | 6.3.5.1 | NADSYN1 | -
MAR04662 | nicotinate D-ribonucleoside + Pi → H+ + nicotinate + ribose-1-phosphate | cytosol | 2.4.2.1 | PNP | 2301, 37803
MAR08791 | H+ + nicotinamide + ribose-1-phosphate ⇌ nicotinamide ribonucleoside + Pi | cytosol | 2.4.2.1 | PNP | -
MAR04265 | ATP + nicotinamide ribonucleoside → ADP + H+ + nicotinamide D-ribonucleotide | cytosol | 2.7.1.22 | NMRK2 or NMRK1 | -
MAR04262 | nicotinamide D-ribonucleotide + PPi ⇌ H+ + nicotinamide + PRPP | cytosol | 2.4.2.12 | NAMPT | 12555668, 1443581, 14612543, 4344987, 6176238
MAR07676 | nicotinamide + SAM → 1-methylnicotinamide + SAH | cytosol | 2.1.1.1 | NNMT | -
MAR04251 | 2 H+ + PRPP + quinolinate → CO2 + nicotinate ribonucleotide + PPi | cytosol | 2.4.2.19 | QPRT | 17868694
MAR04264 | H2O + nicotinamide D-ribonucleotide → nicotinamide ribonucleoside + Pi | cytosol | 3.1.3.5 | ACP3 or NT5C2 or NT5C1A or NT5C3A or NT5C or NT5E or NT5C3B or NT5C1B or NT5M or NT5C1B-RDH14 | - Closed in the default model.
Nicotinamide-Nucleotide Adenylyltransferase | ATP + H+ + nicotinamide D-ribonucleotide → NAD+ + PPi | cytosol | 2.7.4.6 | NMNAT2 or NMNAT3 | -
MAR04267 | ATP + H+ + nicotinamide D-ribonucleotide → NAD+ + PPi | mitochondria | 2.7.7.1 | NMNAT2 or NMNAT3 or NMNAT1 | - Closed in the default model.
MAR04269 | ATP + NAD+ → ADP + H+ + NADP+ | cytosol | 2.7.1.23 | NADK or NADK2 | 11594753
MAR04270 | H2O + NADP+ → NAD+ + Pi | cytosol | 3.1.3.2 | ACP3 or ACP5 or ACP4 or ACP1 or PXYLP1 or ACP6 or ACP7 | - Closed in the default model.
MAR04276 | ATP + H+ + nicotinate ribonucleotide → deamido-NAD + PPi | nucleus | 2.7.7.1 | NMNAT1 | - Closed in the default model.
MAR04278 | ATP + deamido-NAD + NH3 → AMP + NAD+ + PPi | nucleus | 6.3.5.1 | NADSYN1 | -
MAR07142 | H2O + NAD+ → ADP-ribose + H+ + nicotinamide | extracellular | 3.2.2.5 | CD38 or BST1 | - Closed in the default model.
MAR07143 | H2O + NAD+ → ADP-ribose + H+ + nicotinamide | cytosol | 3.2.2.5 | CD38 or BST1 | - Closed in the default model.
MAR07623 | [protein]-L-arginine + NAD+ → [protein]-omega-N-(ADP-D-ribosyl)-L-arginine + H+ + nicotinamide | cytosol | 2.4.2.31 | SIRT6 or ART4 or ART1 or ART3 or ART5 | - Closed in the default model.
MAR07625 | [protein]-L-arginine + H2O + NAD+ → [protein] + H+ + N(omega)-(ADP-D-ribosyl)-L-arginine + nicotinamide | cytosol | 2.4.2.31 | SIRT6 or ART4 or ART1 or ART3 or ART5 | - Closed in the default model.
MAR07627 | H2O + NADP+ → ADP-ribose-2-phosphate + H+ + nicotinamide | cytosol | 3.2.2.5 | CD38 or BST1 | - Closed in the default model.
MAR08788 | H2O + NADP+ → ADP-ribose-2-phosphate + H+ + nicotinamide | extracellular | 3.2.2.5 | CD38 or BST1 | -
MAR08790 | ATP + H+ + nicotinamide D-ribonucleotide → NAD+ + PPi | nucleus | 2.7.7.1 | NMNAT1 | - Closed in the default model.

Subsystem: Nicotinate and nicotinamide metabolism